Stanieria-Cyanosphaera (paromita98/RECONSTRUCTION-OF-GENOME-SCALE-METABOLIC-MODEL): GDP-D-rhamnose biosynthesis
Organism: Stanieria cyanosphaera
3 reactions and 2 genes.

reaction | equation | compartment | EC | gene rule | PMID
GDP-mannose 4,6-hydro-lyase (GDP-4-dehydro-6-deoxy-D-mannose-forming) | GDP-mannose -> H2O + GDP-4-dehydro-D-rhamnose | cytosol | 4.2.1.47 | NC_019748_1_1739839_1740771 or NC_019748_1_3968971_3968000 | -
GDP-6-deoxy-D-mannose:NAD+ 4-oxidoreductase | NAD + GDP-D-rhamnose <-> H+ + NADH + GDP-4-dehydro-D-rhamnose | cytosol | 1.1.1.281, 1.1.1.187 | - | -
GDP-6-deoxy-D-mannose:NADP+ 4-oxidoreductase | NADP + GDP-D-rhamnose <-> H+ + NADPH + GDP-4-dehydro-D-rhamnose | cytosol | 1.1.1.281, 1.1.1.187 | - | -

Genes: NC_019748_1_1739839_1740771, NC_019748_1_3968971_3968000